One subsystem of AGORA2 Cutibacterium acnes HL099PA1, a genome-scale metabolic model of Cutibacterium acnes HL099PA1, version 2.01: 11 reactions and 16 genes.

- 2-Hydroxybutyrate + Nicotinamide adenine dinucleotide ⇌ 2-Oxobutanoate + proton + Nicotinamide adenine dinucleotide - reduced in the cytosol. 2-Hydroxybutyrate:NAD+ Oxidoreductase (EC 1.1.1.27), encoded by WP_002515491.1 or HMPREF9343_RS01180 or HMPREF9343_RS08580 or HMPREF9343_RS04290.
- Acetoacetate + ATP + Coenzyme A → Acetoacetyl-CoA + AMP + Diphosphate in the cytosol. Acetoacetyl Coenzyme A:Acetate Coa-Transferase (EC 6.2.1.16), encoded by unknown gene and (HMPREF9343_RS01720 or HMPREF9343_RS06565 or HMPREF9343_RS11275).
- ATP + proton + Isobutyrate, 2-Methylpropanoate ⇌ 2-Methylpropanoyl phosphate + ADP in the cytosol. ATP:branched-chain-fatty-acid 1-phosphotransferase, encoded by WP_002514581.1.
- Succinyl-CoA ⇌ (R)-methylmalonyl-CoA(5-) in the cytosol. Methylmalonyl-CoA mutase (EC 5.4.99.2), no gene assigned.
- (R)-methylmalonyl-CoA(5-) ⇌ (S)-methylmalonyl-CoA(5-) in the cytosol. methylmalonyl-CoA epimerase (EC 5.1.99.1), encoded by WP_002513611.1.
- (S)-methylmalonyl-CoA(5-) + Pyruvate ⇌ Oxaloacetate + Propanoyl-CoA in the cytosol. S 2 Methyl 3 oxopropanoyl CoA pyruvate carboxyltransferase, encoded by HMPREF9343_RS04815 or WP_002515648.1.
- Malonyl-CoA + Pyruvate ⇌ Acetyl-CoA + Oxaloacetate in the cytosol. Malonyl CoA pyruvate carboxytransferase, encoded by HMPREF9343_RS04815 or WP_002515648.1.
- hydrogenphosphate + Propanoyl-CoA → Coenzyme A + Propanoyl phosphate in the cytosol. Phosphate acetyltransferase (EC 2.3.1.8), no gene assigned.
- ADP + Propanoyl phosphate ⇌ ATP + Propionate in the cytosol. Propionate kinase (EC 2.7.2.1), no gene assigned.
- ATP + Coenzyme A + Propionate → ADP + hydrogenphosphate + Propanoyl-CoA in the cytosol. Acetate Coenzyme A Ligase (ADP-Forming) (EC 6.2.1.13), encoded by unknown gene and (HMPREF9343_RS04395 or HMPREF9343_RS13215 or HMPREF9343_RS04400).
- Coenzyme A + 3-oxopropanoate + Nicotinamide adenine dinucleotide phosphate ⇌ proton + Malonyl-CoA + Nicotinamide adenine dinucleotide phosphate - reduced in the cytosol. 3-Oxopropanoate:NADP+ oxidoreductase (decarboxylating, CoA-acetylating), encoded by HMPREF9343_RS09855 or WP_011183651.1.

Subsystem: Propanoate metabolism